Model Exported from COBRA Toolbox (emilpaulitz/PCM): import
Organism: Arabidopsis thaliana
38 reactions.

Boundary reactions, chloroplast, enters the system: Photon; Starch, X+5 glucose units; O2, oxygen.

Boundary reactions, cytosol, enters the system: Acetate; Adenosine 5-monophosphate; CO2, carbon dioxide; Coenzyme A; Cytidine triphosphate; Guanosine diphosphate; beta-D-glucose 6-phosphate; Guanosine triphosphate; H2O, water; Hydrosulfide; Nicotinamide adenine dinucleotide; Nitrite; D-Ribose; Sulfate; Uracil; (R)-N6-dihydrolipoyl-L-lysyl-(protein); S-Adenosylmethionine; [GP0101] PC(16:0/18:2(9Z,12Z)); [GP0101] PC(18:1(9Z)_18:2(9Z,12Z)); [GP0101] PC(18:2(9Z,12Z)/18:2(9Z,12Z)); H+, proton; Glutamate; tRNA(Glu); Magnesium_cation; Sucrose; Deoxycytidine; dCMP; 2-Oxosuccinamate; Methylglyoxal; Pyridoxal phosphate; 5-Methoxytryptamine; Serotonin.

Boundary reactions, cytosol, both ways: 2-Oxoglutaramate; 3-Aminopropanal; Choline.